Heavy Metal Tolerance in an organism or community that the file does not name
Subsystem of SRR9275484.asm1 (Gibbons-Lab/2021_microbiome_course_data), a genome-scale metabolic model of an organism or community that the file does not name. It holds 4 reactions and 1 gene.
The model file names no subsystems; reactions are grouped by the subsystem or pathway that their identifiers have in BiGG, VMH, KEGG or MetaCyc, so a group may be only a fragment of its pathway.

1. Cadmium  Cd2  transport out via proton antiport  cytosolexternal (CD2t5)
   Cadmium [cytosol] + H+ [periplasm] => Cadmium [extracellular space] + H+ [cytosol]
   Genes: k141_0_23

2. Cadmium  Cd2  transport out via proton antiport  periplasmexternal (CD2t6)
   Cadmium [periplasm] + H+ [periplasm] => Cadmium [extracellular space] + H+ [cytosol]
   Genes: k141_0_23

3. Zinc  Zn2  transport out via proton antiport  cytosolexternal (ZN2t5)
   H+ [periplasm] + Zinc [cytosol] => H+ [cytosol] + Zinc [extracellular space]
   Genes: k141_0_23

4. Zinc  Zn2  transport out via proton antiport  periplasmexternal (ZN2t6)
   H+ [periplasm] + Zinc [periplasm] => H+ [cytosol] + Zinc [extracellular space]
   Genes: k141_0_23